EMBL GEMs Gemella sanguinis ATCC 700632: Cell Envelope Biosynthesis
Organism: Gemella sanguinis ATCC 700632
78 reactions and 20 genes.
The model file names no subsystems; reactions are grouped by the subsystem or pathway that their identifiers have in BiGG, VMH, KEGG or MetaCyc, so a group may be only a fragment of its pathway.

1. 3-hydroxyacyl-[acyl-carrier-protein] dehydratase (n-C14:0) (3HAD140), EC 4.2.1.59
   (R)-3-Hydroxytetradecanoyl-[acyl-carrier protein] -> H2O + Trans-Tetradec-2-enoyl-[acyl-carrier protein]  (cytosol)
   Genes: fabZ

2. Enoyl-[acyl-carrier-protein] reductase (NADH) (n-C14:0) (EAR140x), EC 2.3.1.-
   H+ + NADH + Trans-Tetradec-2-enoyl-[acyl-carrier protein] -> Myristoyl-ACP (n-C14:0ACP) + NAD+  (cytosol)
   Genes: ACWOBU_RS07810

3. 3-hydroxyacyl-[acyl-carrier-protein] dehydratase (n-C16:0) (3HAD160), EC 4.2.1.59
   R-3-hydroxypalmitoyl-[acyl-carrier protein] -> H2O + Trans-Hexadec-2-enoyl-[acyl-carrier protein]  (cytosol)
   Genes: fabZ

4. Enoyl-[acyl-carrier-protein] reductase (NADH) (n-C16:0) (EAR160x), EC 1.3.1.9
   H+ + NADH + Trans-Hexadec-2-enoyl-[acyl-carrier protein] -> NAD+ + Palmitoyl-ACP (n-C16:0ACP)  (cytosol)
   Genes: ACWOBU_RS07810

5. 3-hydroxyacyl-[acyl-carrier-protein] dehydratase (n-C18:0) (3HAD180), EC 4.2.1.61
   (R)-3-Hydroxyoctadecanoyl-[acyl-carrier protein] -> H2O + Trans-octadec-2-enoyl-[acyl-carrier protein]  (cytosol)
   Genes: fabZ

6. Enoyl-[acyl-carrier-protein] reductase (NADH) (n-C18:0) (EAR180x), EC 1.3.1.9
   H+ + NADH + Trans-octadec-2-enoyl-[acyl-carrier protein] -> NAD+ + Octadecanoyl-ACP (n-C18:0ACP)  (cytosol)
   Genes: ACWOBU_RS07810

7. 3-oxoacyl-[acyl-carrier-protein] reductase (n-C4:0) (3OAR40), EC 1.1.1.100
   Acetoacetyl-ACP + H+ + NADPH <-> (3R)-3-Hydroxyacyl-[acyl-carrier protein] + NADP+  (cytosol)

8. 3-hydroxyacyl-[acyl-carrier-protein] dehydratase (n-C4:0) (3HAD40), EC 4.2.1.58
   (3R)-3-Hydroxyacyl-[acyl-carrier protein] -> But-2-enoyl-[acyl-carrier protein] + H2O  (cytosol)
   Genes: fabZ

9. Enoyl-[acyl-carrier-protein] reductase (NADH) (n-C4:0) (EAR40x), EC 2.3.1.-
   But-2-enoyl-[acyl-carrier protein] + H+ + NADH -> Butyryl-ACP (n-C4:0ACP) + NAD+  (cytosol)
   Genes: ACWOBU_RS07810

10. 3-oxoacyl-[acyl-carrier-protein] synthase (n-C6:0) (3OAS60), EC 2.3.1.86
   Butyryl-ACP (n-C4:0ACP) + H+ + Malonyl-[acyl-carrier protein] -> 3-Oxohexanoyl-[acyl-carrier protein] + Acyl carrier protein + CO2  (cytosol)

11. 3-oxoacyl-[acyl-carrier-protein] reductase (n-C6:0) (3OAR60), EC 2.3.1.86
   3-Oxohexanoyl-[acyl-carrier protein] + H+ + NADPH <-> (R)-3-Hydroxyhexanoyl-[acyl-carrier protein] + NADP+  (cytosol)

12. 3-hydroxyacyl-[acyl-carrier-protein] dehydratase (n-C6:0) (3HAD60), EC 4.2.1.59
   (R)-3-Hydroxyhexanoyl-[acyl-carrier protein] -> H2O + Trans-Hex-2-enoyl-[acyl-carrier protein]  (cytosol)
   Genes: fabZ

13. Enoyl-[acyl-carrier-protein] reductase (NADH) (n-C6:0) (EAR60x), EC 2.3.1.-
   H+ + NADH + Trans-Hex-2-enoyl-[acyl-carrier protein] -> Hexanoyl-ACP (n-C6:0ACP) + NAD+  (cytosol)
   Genes: ACWOBU_RS07810

14. 3-oxoacyl-[acyl-carrier-protein] synthase (n-C8:0) (3OAS80), EC 2.3.1.86
   H+ + Hexanoyl-ACP (n-C6:0ACP) + Malonyl-[acyl-carrier protein] -> 3-Oxooctanoyl-[acyl-carrier protein] + Acyl carrier protein + CO2  (cytosol)

15. 3-oxoacyl-[acyl-carrier-protein] reductase (n-C8:0) (3OAR80), EC 2.3.1.86
   3-Oxooctanoyl-[acyl-carrier protein] + H+ + NADPH <-> (R)-3-Hydroxyoctanoyl-[acyl-carrier protein] + NADP+  (cytosol)

16. 3-hydroxyacyl-[acyl-carrier-protein] dehydratase (n-C8:0) (3HAD80), EC 4.2.1.59
   (R)-3-Hydroxyoctanoyl-[acyl-carrier protein] -> H2O + Trans-Oct-2-enoyl-[acyl-carrier protein]  (cytosol)
   Genes: fabZ

17. Enoyl-[acyl-carrier-protein] reductase (NADH) (n-C8:0) (EAR80x), EC 2.3.1.-
   H+ + NADH + Trans-Oct-2-enoyl-[acyl-carrier protein] -> NAD+ + Octanoyl-ACP (n-C8:0ACP)  (cytosol)
   Genes: ACWOBU_RS07810

18. 3-oxoacyl-[acyl-carrier-protein] synthase (n-C10:0) (3OAS100), EC 2.3.1.86
   H+ + Malonyl-[acyl-carrier protein] + Octanoyl-ACP (n-C8:0ACP) -> 3-Oxodecanoyl-[acyl-carrier protein] + Acyl carrier protein + CO2  (cytosol)

19. 3-oxoacyl-[acyl-carrier-protein] reductase (n-C10:0) (3OAR100), EC 2.3.1.86
   3-Oxodecanoyl-[acyl-carrier protein] + H+ + NADPH <-> (R)-3-Hydroxydecanoyl-[acyl-carrier protein] + NADP+  (cytosol)

20. 3-hydroxyacyl-[acyl-carrier-protein] dehydratase (n-C10:0) (3HAD100), EC 4.2.1.59
   (R)-3-Hydroxydecanoyl-[acyl-carrier protein] -> H2O + Trans-Dec-2-enoyl-[acyl-carrier protein]  (cytosol)
   Genes: fabZ

21. Enoyl-[acyl-carrier-protein] reductase (NADH) (n-C10:0) (EAR100x), EC 2.3.1.-
   H+ + NADH + Trans-Dec-2-enoyl-[acyl-carrier protein] -> Decanoyl-ACP (n-C10:0ACP) + NAD+  (cytosol)
   Genes: ACWOBU_RS07810

22. 3-oxoacyl-[acyl-carrier-protein] synthase (n-C12:0) (3OAS120), EC 2.3.1.86
   Decanoyl-ACP (n-C10:0ACP) + H+ + Malonyl-[acyl-carrier protein] -> 3-Oxododecanoyl-[acyl-carrier protein] + Acyl carrier protein + CO2  (cytosol)

23. 3-oxoacyl-[acyl-carrier-protein] reductase (n-C12:0) (3OAR120), EC 2.3.1.86
   3-Oxododecanoyl-[acyl-carrier protein] + H+ + NADPH <-> (R)-3-Hydroxydodecanoyl-[acyl-carrier protein] + NADP+  (cytosol)

24. 3-hydroxyacyl-[acyl-carrier-protein] dehydratase (n-C12:0) (3HAD120), EC 4.2.1.59
   (R)-3-Hydroxydodecanoyl-[acyl-carrier protein] -> H2O + Trans-Dodec-2-enoyl-[acyl-carrier protein]  (cytosol)
   Genes: fabZ

25. Enoyl-[acyl-carrier-protein] reductase (NADH) (n-C12:0) (EAR120x), EC 2.3.1.-
   H+ + NADH + Trans-Dodec-2-enoyl-[acyl-carrier protein] -> Dodecanoyl-ACP (n-C12:0ACP) + NAD+  (cytosol)
   Genes: ACWOBU_RS07810

26. Acyl-[acyl-carrier-protein] synthetase (n-C14:0) (AACPS1), EC 6.2.1.20
   Acyl carrier protein + ATP + Tetradecanoate (n-C14:0) -> AMP + Myristoyl-ACP (n-C14:0ACP) + Diphosphate  (cytosol)

27. Acyl-[acyl-carrier-protein] synthetase  (n-C14:1) (AACPS2), EC 6.2.1.20
   Acyl carrier protein + ATP + Tetradecenoate (n-C14:1) -> AMP + Diphosphate + Cis-tetradec-7-enoyl-[acyl-carrier protein] (n-C14:1)  (cytosol)

28. 3-oxoacyl-[acyl-carrier-protein] synthase (n-C16:1) (3OAS161), EC 2.3.1.41
   H+ + Malonyl-[acyl-carrier protein] + Cis-tetradec-7-enoyl-[acyl-carrier protein] (n-C14:1) -> 3-oxo-cis-palm-9-eoyl-[acyl-carrier protein] + Acyl carrier protein + CO2  (cytosol)

29. 3-oxoacyl-[acyl-carrier-protein] reductase (n-C16:1) (3OAR161), EC 1.1.1.100
   3-oxo-cis-palm-9-eoyl-[acyl-carrier protein] + H+ + NADPH -> (R)-3-hydroxy-cis-palm-9-eoyl-[acyl-carrier protein] + NADP+  (cytosol)

30. 3-hydroxyacyl-[acyl-carrier-protein] dehydratase (n-C16:1) (3HAD161), EC 4.2.1.61
   (R)-3-hydroxy-cis-palm-9-eoyl-[acyl-carrier protein] -> H2O + Trans-3-cis-9-palmitoleoyl-[acyl-carrier protein]  (cytosol)
   Genes: fabZ

31. Enoyl-[acyl-carrier-protein] reductase (NADH) (n-C16:1) (EAR161x), EC 1.3.1.9
   H+ + NADH + Trans-3-cis-9-palmitoleoyl-[acyl-carrier protein] -> Cis-hexadec-9-enoyl-[acyl-carrier protein] (n-C16:1) + NAD+  (cytosol)
   Genes: ACWOBU_RS07810

32. 3-oxoacyl-[acyl-carrier-protein] synthase (n-C18:1) (3OAS181), EC 2.3.1.179
   H+ + Cis-hexadec-9-enoyl-[acyl-carrier protein] (n-C16:1) + Malonyl-[acyl-carrier protein] -> 3-oxo-cis-vacc-11-enoyl-[acyl-carrier protein] + Acyl carrier protein + CO2  (cytosol)

33. 3-oxoacyl-[acyl-carrier-protein] reductase (n-C18:1) (3OAR181), EC 1.1.1.100
   3-oxo-cis-vacc-11-enoyl-[acyl-carrier protein] + H+ + NADPH -> (R)-3-hydroxy-cis-vacc-11-enoyl-[acyl-carrier protein] + NADP+  (cytosol)

34. 3-hydroxyacyl-[acyl-carrier-protein] dehydratase (n-C18:1) (3HAD181), EC 4.2.1.61
   (R)-3-hydroxy-cis-vacc-11-enoyl-[acyl-carrier protein] -> H2O + Trans-3-cis-11-vacceoyl-[acyl-carrier protein]  (cytosol)
   Genes: fabZ

35. Enoyl-[acyl-carrier-protein] reductase (NADH) (n-C18:1) (EAR181x), EC 1.3.1.9
   H+ + NADH + Trans-3-cis-11-vacceoyl-[acyl-carrier protein] -> NAD+ + Cis-octadec-11-enoyl-[acyl-carrier protein] (n-C18:1)  (cytosol)
   Genes: ACWOBU_RS07810

36. Acyl-[acyl-carrier-protein] synthetase  (n-C16:0) (AACPS3), EC 6.2.1.20
   Acyl carrier protein + ATP + Hexadecanoate (n-C16:0) -> AMP + Palmitoyl-ACP (n-C16:0ACP) + Diphosphate  (cytosol)

37. Acyl-[acyl-carrier-protein] synthetase  (n-C16:1) (AACPS4)
   Acyl carrier protein + ATP + Hexadecenoate (n-C16:1) -> AMP + Cis-hexadec-9-enoyl-[acyl-carrier protein] (n-C16:1) + Diphosphate  (cytosol)

38. Acyl-[acyl-carrier-protein] synthetase  (n-C18:1) (AACPS5)
   Acyl carrier protein + ATP + Octadecenoate (n-C18:1) -> AMP + Cis-octadec-11-enoyl-[acyl-carrier protein] (n-C18:1) + Diphosphate  (cytosol)

39. Acyl-[acyl-carrier-protein] synthetase  (n-C18:0) (AACPS6), EC 6.2.1.20
   Acyl carrier protein + ATP + Octadecanoate (n-C18:0) -> AMP + Octadecanoyl-ACP (n-C18:0ACP) + Diphosphate  (cytosol)

40. Acyl-[acyl-carrier-protein] synthetase  (n-C12:0) (AACPS7), EC 6.2.1.
   Acyl carrier protein + ATP + Dodecanoate (n-C12:0) -> AMP + Dodecanoyl-ACP (n-C12:0ACP) + Diphosphate  (cytosol)

41. Trans-2-decenoyl-ACP isomerase (T2DECAI)
   Trans-Dec-2-enoyl-[acyl-carrier protein] <-> Cis-dec-3-enoyl-[acyl-carrier protein] (n-C10:1)  (cytosol)
   Genes: fabZ

42. 3-oxoacyl-[acyl-carrier-protein] synthase (n-C12:1) (3OAS121), EC 2.3.1.41
   Cis-dec-3-enoyl-[acyl-carrier protein] (n-C10:1) + H+ + Malonyl-[acyl-carrier protein] -> 3-oxo-cis-dodec-5-enoyl-[acyl-carrier protein] + Acyl carrier protein + CO2  (cytosol)

43. 3-oxoacyl-[acyl-carrier-protein] reductase (n-C12:1) (3OAR121), EC 1.1.1.100
   3-oxo-cis-dodec-5-enoyl-[acyl-carrier protein] + H+ + NADPH -> (R)-3-hydroxy-cis-dodec-5-enoyl-[acyl-carrier protein] + NADP+  (cytosol)

44. 3-hydroxyacyl-[acyl-carrier-protein] dehydratase (n-C12:1) (3HAD121), EC 4.2.1.61
   (R)-3-hydroxy-cis-dodec-5-enoyl-[acyl-carrier protein] -> H2O + Trans-3-cis-5-dodecenoyl-[acyl-carrier protein]  (cytosol)
   Genes: fabZ

45. Enoyl-[acyl-carrier-protein] reductase (NADH) (n-C12:1) (EAR121x), EC 1.3.1.9
   H+ + NADH + Trans-3-cis-5-dodecenoyl-[acyl-carrier protein] -> Cis-dodec-5-enoyl-[acyl-carrier protein] (n-C12:1) + NAD+  (cytosol)
   Genes: ACWOBU_RS07810

46. 3-oxoacyl-[acyl-carrier-protein] synthase (n-C14:1) (3OAS141), EC 2.3.1.41
   Cis-dodec-5-enoyl-[acyl-carrier protein] (n-C12:1) + H+ + Malonyl-[acyl-carrier protein] -> 3-oxo-cis-myristol-7-eoyl-[acyl-carrier protein] + Acyl carrier protein + CO2  (cytosol)

47. 3-oxoacyl-[acyl-carrier-protein] reductase (n-C14:1) (3OAR141), EC 1.1.1.100
   3-oxo-cis-myristol-7-eoyl-[acyl-carrier protein] + H+ + NADPH -> (R)-3-hydroxy-cis-myristol-7-eoyl-[acyl-carrier protein] + NADP+  (cytosol)

48. 3-hydroxyacyl-[acyl-carrier-protein] dehydratase (n-C14:1) (3HAD141), EC 4.2.1.61
   (R)-3-hydroxy-cis-myristol-7-eoyl-[acyl-carrier protein] -> H2O + Trans-3-cis-7-myristoleoyl-[acyl-carrier protein]  (cytosol)
   Genes: fabZ

49. Enoyl-[acyl-carrier-protein] reductase (NADH) (n-C14:1) (EAR141x), EC 1.3.1.9
   H+ + NADH + Trans-3-cis-7-myristoleoyl-[acyl-carrier protein] -> NAD+ + Cis-tetradec-7-enoyl-[acyl-carrier protein] (n-C14:1)  (cytosol)
   Genes: ACWOBU_RS07810

50. Fatty-acyl-ACP hydrolase (FA80ACPHi), EC 3.1.2.21
   H2O + Octanoyl-ACP (n-C8:0ACP) -> Acyl carrier protein + H+ + Octanoate (n-C8:0)  (cytosol)

51. D-alanine-D-alanine ligase (reversible) (ALAALAr), EC 6.3.2.4
   2 D-Alanine + ATP <-> ADP + D-Alanyl-D-alanine + H+ + Phosphate  (cytosol)
   Genes: ACWOBU_RS03160

52. UDP-N-acetylmuramoyl-L-alanyl-D-glutamyl-meso-2,6-diaminopimeloyl-D-alanyl-D-alanine synthetase (UGMDDS), EC 6.3.2.10
   D-Alanyl-D-alanine + ATP + UDP-N-acetylmuramoyl-L-alanyl-D-gamma-glutamyl-meso-2,6-diaminopimelate -> ADP + H+ + Phosphate + UDP-N-acetylmuramoyl-L-alanyl-D-glutamyl-meso-2,6-diaminopimeloyl-D-alanyl-D-alanine  (cytosol)
   Genes: ACWOBU_RS03155

53. Phospho-N-acetylmuramoyl-pentapeptide-transferase (meso-2,6-diaminopimelate) (PAPPT3), EC 2.7.8.13
   Undecaprenyl phosphate + UDP-N-acetylmuramoyl-L-alanyl-D-glutamyl-meso-2,6-diaminopimeloyl-D-alanyl-D-alanine -> Undecaprenyl-diphospho-N-acetylmuramoyl-L-alanyl-D-glutamyl-meso-2,6-diaminopimeloyl-D-alanyl-D-alanine + UMP  (cytosol)
   Genes: mraY

54. UDP-N-acetylglucosamine-N-acetylmuramyl-(pentapeptide)pyrophosphoryl-undecaprenol N-acetylglucosamine transferase (UAGPT3), EC 2.4.1.227
   UDP-N-acetyl-D-glucosamine + Undecaprenyl-diphospho-N-acetylmuramoyl-L-alanyl-D-glutamyl-meso-2,6-diaminopimeloyl-D-alanyl-D-alanine -> H+ + Undecaprenyl-diphospho-N-acetylmuramoyl-(N-acetylglucosamine)-L-ala-D-glu-meso-2,6-diaminopimeloyl-D-ala-D-ala + UDP  (cytosol)
   Genes: ACWOBU_RS04640

55. Fatty-acid-CoA thioesterase (tetradecanoate) (FACOAE140), EC 3.1.2.2
   H2O + Tetradecanoyl-CoA (n-C14:0CoA) -> CoA + H+ + Tetradecanoate (n-C14:0)  (cytosol)

56. Fatty-acid-CoA ligase (tetradecenoate transport via vectoral Co-A coupling) (FACOAL141t2pp)
   ATP [cytosol] + CoA [cytosol] + H+ [periplasm] + Tetradecenoate (n-C14:1) [periplasm] -> AMP [cytosol] + H+ [cytosol] + Diphosphate [cytosol] + Tetradecenoyl-CoA (n-C14:1CoA) [cytosol]

57. Fatty-acid-CoA thioesterase (tetradecenoate) (FACOAE141)
   H2O + Tetradecenoyl-CoA (n-C14:1CoA) -> CoA + H+ + Tetradecenoate (n-C14:1)  (cytosol)

58. Fatty-acid-CoA ligase (hexadecenoate transport via vectoral Co-A coupling) (FACOAL161t2pp)
   ATP [cytosol] + CoA [cytosol] + H+ [periplasm] + Hexadecenoate (n-C16:1) [periplasm] -> AMP [cytosol] + H+ [cytosol] + Hexadecenoyl-CoA (n-C16:1CoA) [cytosol] + Diphosphate [cytosol]

59. Fatty-acid-CoA thioesterase (hexadecenoate) (FACOAE161)
   H2O + Hexadecenoyl-CoA (n-C16:1CoA) -> CoA + H+ + Hexadecenoate (n-C16:1)  (cytosol)

60. Fatty-acid-CoA ligase (octadecanoate transport via vectoral Co-A coupling) (FACOAL180t2pp)
   ATP [cytosol] + CoA [cytosol] + H+ [periplasm] + Octadecanoate (n-C18:0) [periplasm] -> AMP [cytosol] + H+ [cytosol] + Diphosphate [cytosol] + Stearoyl-CoA (n-C18:0CoA) [cytosol]

61. Fatty-acid-CoA ligase (octadecenoate transport via vectoral Co-A coupling) (FACOAL181t2pp)
   ATP [cytosol] + CoA [cytosol] + H+ [periplasm] + Octadecenoate (n-C18:1) [periplasm] -> AMP [cytosol] + H+ [cytosol] + Octadecenoyl-CoA (n-C18:1CoA) [cytosol] + Diphosphate [cytosol]

62. Glucosamine-1-phosphate N-acetyltransferase (G1PACT), EC 2.3.1.157
   Acetyl-CoA + D-Glucosamine 1-phosphate -> N-Acetyl-D-glucosamine 1-phosphate + CoA + H+  (cytosol)
   Genes: glmU or ACWOBU_RS00325

63. UDP-N-acetylglucosamine diphosphorylase (UAGDP), EC 2.7.7.23
   N-Acetyl-D-glucosamine 1-phosphate + H+ + UTP -> Diphosphate + UDP-N-acetyl-D-glucosamine  (cytosol)
   Genes: glmU or ACWOBU_RS00325

64. UDP-N-acetylglucosamine 1-carboxyvinyltransferase (UAGCVT), EC 2.5.1.7
   Phosphoenolpyruvate + UDP-N-acetyl-D-glucosamine -> Phosphate + UDP-N-acetyl-3-O-(1-carboxyvinyl)-D-glucosamine  (cytosol)
   Genes: murA

65. UDP-N-acetylenolpyruvoylglucosamine reductase (UAPGR), EC 1.3.1.98
   H+ + NADPH + UDP-N-acetyl-3-O-(1-carboxyvinyl)-D-glucosamine -> NADP+ + UDP-N-acetylmuramate  (cytosol)
   Genes: murB

66. UDP-N-acetylmuramoyl-L-alanine synthetase (UAMAS), EC 6.3.2.8
   L-Alanine + ATP + UDP-N-acetylmuramate -> ADP + H+ + Phosphate + UDP-N-acetylmuramoyl-L-alanine  (cytosol)
   Genes: murC

67. UDP-N-acetylmuramoyl-L-alanyl-D-glutamate synthetase (UAMAGS), EC 6.3.2.9
   ATP + D-Glutamate + UDP-N-acetylmuramoyl-L-alanine -> ADP + H+ + Phosphate + UDP-N-acetylmuramoyl-L-alanyl-D-glutamate  (cytosol)
   Genes: murD

68. UDP-N-acetylmuramoyl-L-alanyl-D-glutamyl-meso-2,6-diaminopimelate synthetase (UAAGDS), EC 6.3.2.13
   Meso-2,6-Diaminoheptanedioate + ATP + UDP-N-acetylmuramoyl-L-alanyl-D-glutamate -> ADP + H+ + Phosphate + UDP-N-acetylmuramoyl-L-alanyl-D-gamma-glutamyl-meso-2,6-diaminopimelate  (cytosol)
   Genes: ACWOBU_RS06420 or ACWOBU_RS03640

69. UTP-glucose-1-phosphate uridylyltransferase (irreversible) (GALUi), EC 2.7.7.9
   D-Glucose 1-phosphate + H+ + UTP -> Diphosphate + UDPglucose  (cytosol)
   Genes: galU

70. Glutamine-fructose-6-phosphate transaminase (GF6PTA), EC 2.6.1.16
   D-Fructose 6-phosphate + L-Glutamine -> D-Glucosamine 6-phosphate + L-Glutamate  (cytosol)
   Genes: glmS

71. Phosphoglucosamine mutase (PGAMT), EC 5.4.2.10
   D-Glucosamine 1-phosphate <-> D-Glucosamine 6-phosphate  (cytosol)
   Genes: glmM

72. Glutamate racemase (GLUR), EC 5.1.1.3
   D-Glutamate <-> L-Glutamate  (cytosol)
   Genes: ACWOBU_RS03340 or racE

73. Murein polymerizing transglycosylase (MPTGex)
   2 Undecaprenyl-diphospho-N-acetylmuramoyl-(N-acetylglucosamine)-L-ala-D-glu-meso-2,6-diaminopimeloyl-D-ala-D-ala -> 2 H+ + Two linked disacharide pentapeptide murein units (uncrosslinked, middle of chain) + 2 Undecaprenyl diphosphate  (extracellular space)
   Genes: ACWOBU_RS01530

74. Murein crosslinking transpeptidase 1A:(A2pm->D-ala) (periplasm) (MCTP1Aex)
   Two linked disacharide pentapeptide murein units (uncrosslinked, middle of chain) -> D-Alanine + Two disacharide linked murein units, pentapeptide crosslinked tetrapeptide (A2pm->D-ala) (middle of chain)  (extracellular space)
   Genes: ACWOBU_RS01530

75. Murein crosslinking transpeptidase 1B:(A2pm->A2pm) (periplasm) (MCTP1Bex)
   Two linked disacharide pentapeptide murein units (uncrosslinked, middle of chain) -> D-Alanyl-D-alanine + Two disacharide linked murein units, pentapeptide corsslinked tripeptide (A2pm->A2pm) (middle of chain)  (extracellular space)
   Genes: ACWOBU_RS01530

76. Murein polymerizing transglycosylase 2 (three linked units) (MPTG2ex)
   Two linked disacharide pentapeptide murein units (uncrosslinked, middle of chain) + Undecaprenyl-diphospho-N-acetylmuramoyl-(N-acetylglucosamine)-L-ala-D-glu-meso-2,6-diaminopimeloyl-D-ala-D-ala -> H+ + Three linked disacharide pentapeptide murein units (uncrosslinked, middle of chain) + Undecaprenyl diphosphate  (extracellular space)
   Genes: ACWOBU_RS01530

77. Murein crosslinking transpeptidase 1A:(A2pm->D-ala) (periplasm) (MCTP2Aex)
   Three linked disacharide pentapeptide murein units (uncrosslinked, middle of chain) -> 2 D-Alanine + Three disacharide linked murein units (pentapeptide crosslinked tetrapeptide (A2pm->D-ala) tetrapeptide corsslinked tetrapeptide (A2pm->D-ala)) (middle of chain)  (extracellular space)
   Genes: ACWOBU_RS01530

78. Undecaprenyl-diphosphatase (UDCPDP)
   H2O + Undecaprenyl diphosphate -> H+ + Phosphate + Undecaprenyl phosphate  (cytosol)